One subsystem of AGORA2 Escherichia coli KTE72, a genome-scale metabolic model of Escherichia coli KTE72, version 2.01: 3 reactions and 1 gene.

reaction | equation | compartment | EC | gene rule | PMID
3-fluorocyclohexadiene-cis,cis-1,2-diol-1-carboxylate:NAD+oxidoreductase (decarboxylating) | 3-Fluorocyclohexadiene-cis,cis-1,2-diol-1-carboxylate + Nicotinamide adenine dinucleotide => 3-Fluorocatechol + Carbon dioxide + Nicotinamide adenine dinucleotide - reduced | cytosol | - | WP_000347657.1 | -
4-fluorocyclohexadiene-cis,cis-1,2-diol-1-carboxylate:NAD+oxidoreductase (decarboxylating) | 4-Fluorocyclohexadiene-cis,cis-1,2-diol-1-carboxylate + Nicotinamide adenine dinucleotide <=> 4-Fluorocatechol + Carbon dioxide + Nicotinamide adenine dinucleotide - reduced | cytosol | - | WP_000347657.1 | -
5-Fluorocyclohexadiene-cis,cis-1,2-diol-1-carboxylate:NAD+oxidoreductase (decarboxylating) | 5-Fluorocyclohexadiene-cis,cis-1,2-diol-1-carboxylate + Nicotinamide adenine dinucleotide <=> 4-Fluorocatechol + Carbon dioxide + Nicotinamide adenine dinucleotide - reduced | cytosol | - | WP_000347657.1 | -

Subsystem: Fluorobenzoate degradation